Fructose and Mannose Metabolism in Yarrowia lipolytica CLIB122
Subsystem of Kavšček2015 - Genome-scale metabolic model of Yarrowia lipolytica (iMK735) (27410/group-assingment-team-10), a genome-scale metabolic model of Yarrowia lipolytica CLIB122. It holds 5 reactions and 7 genes.

1. fructose 1 phosphate kinase, EC 2.7.1.56
   ATP + D Fructose 1 phosphate -> ADP + D Fructose 1 6 bisphosphate + H  (cytosol)

2. mannose 1 phosphate guanylyltransferase, EC 2.7.7.13
   GTP + H + D Mannose 1 phosphate -> GDP D mannose + Diphosphate  (cytosol)
   Genes: YALI0E15125g and YALI0C06490g

3. phosphomannomutase, EC 5.4.2.8
   D Mannose 1 phosphate <-> D Mannose 6 phosphate  (cytosol)
   Genes: YALI0D13112g

4. mannose 6 phosphate isomerase, EC 5.3.1.8
   D Mannose 6 phosphate <-> D Fructose 6 phosphate  (cytosol)
   Genes: YALI0B18348g

5. 6 phosphofructo 2 kinase, EC 2.7.1.105
   ATP + D Fructose 6 phosphate -> ADP + D Fructose 2 6 bisphosphate + H  (cytosol)
   Genes: YALI0D21010g or YALI0E17633g or YALI0F27885g